Pathway: Valine, leucine and isoleucine degradation - Zymomonas mobilis subsp. mobilis ATCC 10988
KEGG pathway zmm00280
Organism: Zymomonas mobilis subsp. mobilis ATCC 10988 (Prokaryotes > Bacteria > Alphaproteobacteria > Zymomonas)
Genes are placed on KEGG's reference pathway by orthology. The organism may not use every step.
Class: Metabolism > Amino acid metabolism

Reactions:
L-Leucine <=> 4-Methyl-2-oxopentanoate. L-Leucine + 2-Oxoglutarate <=> 4-Methyl-2-oxopentanoate + L-Glutamate (R01090, EC 2.6.1.42). Catalysed by branched-chain amino acid aminotransferase: Zmob_0391, Zmob_0712.
Enzyme N6-(dihydrolipoyl)lysine => Enzyme N6-(lipoyl)lysine. Enzyme N6-(dihydrolipoyl)lysine + NAD+ <=> Enzyme N6-(lipoyl)lysine + NADH + H+ (R07618, EC 1.8.1.4). Catalysed by dihydrolipoyl dehydrogenase: Zmob_1037.
3-Methylbutanoyl-CoA => 3-Methylcrotonyl-CoA. 3-Methylbutanoyl-CoA + FAD <=> 3-Methylcrotonyl-CoA + FADH2 (R04095, EC 1.3.8.7). Catalysed by acyl-CoA dehydrogenase: Zmob_1012.
(S)-2-Methylbutanoyl-CoA => 2-Methylbut-2-enoyl-CoA. (S)-2-Methylbutanoyl-CoA + Acceptor <=> 2-Methylbut-2-enoyl-CoA + Reduced acceptor (R03172, EC 1.3.8.7). Catalysed by acyl-CoA dehydrogenase: Zmob_1012.
2-Methylpropanoyl-CoA => 2-Methylprop-2-enoyl-CoA. 2-Methylpropanoyl-CoA + Acceptor <=> 2-Methylprop-2-enoyl-CoA + Reduced acceptor (R02661, EC 1.3.8.7). Catalysed by acyl-CoA dehydrogenase: Zmob_1012.
L-Valine <=> 3-Methyl-2-oxobutanoic acid. L-Valine + 2-Oxoglutarate <=> 3-Methyl-2-oxobutanoic acid + L-Glutamate (R01214, EC 2.6.1.42). Catalysed by branched-chain amino acid aminotransferase: Zmob_0391, Zmob_0712.
L-Isoleucine <=> (S)-3-Methyl-2-oxopentanoic acid. L-Isoleucine + 2-Oxoglutarate <=> (S)-3-Methyl-2-oxopentanoic acid + L-Glutamate (R02199, EC 2.6.1.42). Catalysed by branched-chain amino acid aminotransferase: Zmob_0391, Zmob_0712.
